Inorganic Ion Transport and Metabolism in an organism or community that the file does not name
Subsystem of SRR9220156.asm1 (Gibbons-Lab/2021_microbiome_course_data), a genome-scale metabolic model of an organism or community that the file does not name. It holds 105 reactions and 117 genes.
The model file names no subsystems; reactions are grouped by the subsystem or pathway that their identifiers have in BiGG, VMH, KEGG or MetaCyc, so a group may be only a fragment of its pathway.

1. Arsenate reductase, EC 1.20.4.1
   Arsenate + 2 Reduced glutathione + 2 H+ → Arsenite + Oxidized glutathione + H2O  (cytosol)
   Genes: k141_140_38 or (k141_207_82 and k141_211_179)

2. Calcium (Ca+2) transport out via proton antiport (periplasm)
   Calcium [cytosol] + H+ [periplasm] → Calcium [periplasm] + H+ [cytosol]
   Genes: k141_43_20

3. Calcium / sodium antiporter (1:1)
   Calcium [cytosol] + Sodium [periplasm] ⇌ Calcium [periplasm] + Sodium [cytosol]
   Genes: k141_63_27

4. Coprogen(Fe(III)) reductase
   2 Coprogen + Reduced FMN → 2 Coprogen unloaded (no Fe(III)) + 2 Fe2+ + FMN C17H19N4O9P + 2 H+  (cytosol)

5. Coprogen unloaded secretion
   Coprogen unloaded (no Fe(III)) [cytosol] + H+ [periplasm] → Coprogen unloaded (no Fe(III)) [periplasm] + H+ [cytosol]

6. Coprogen unloaded secretion (extracellular)
   Coprogen unloaded (no Fe(III)) [periplasm] + H+ [periplasm] → Coprogen unloaded (no Fe(III)) [extracellular space] + H+ [cytosol]

7. Iron (Fe+2) transport out via proton antiport (periplasm)
   Fe2+ [cytosol] + H+ [periplasm] → Fe2+ [periplasm] + H+ [cytosol]
   Genes: k141_9_16

8. Iron (II) transport via ABC system (periplasm)
   ATP [cytosol] + Fe2+ [periplasm] + H2O [cytosol] → ADP [cytosol] + Fe2+ [cytosol] + H+ [cytosol] + Phosphate [cytosol]
   Genes: k141_211_68 or (k141_261_3 and k141_261_4 and k141_261_5 and k141_261_6)

9. Iron (II) transport in via proton symport (periplasm)
   Fe2+ [periplasm] + H+ [periplasm] → Fe2+ [cytosol] + H+ [cytosol]
   Genes: k141_198_16

10. Iron (+2) transport in via permease (no H+)
   Fe2+ [periplasm] → Fe2+ [cytosol]
   Genes: k141_53_34

11. Ferroxidase, EC 1.16.3.1
   4 Fe2+ + 4 H+ + O2 → 4 Iron (Fe3+) + 2 H2O  (periplasm)
   Genes: k141_278_14 or k141_47_3

12. Iron (III) transport via ABC system (periplasm to cytoplasm), EC 3.6.3.30
   ATP [cytosol] + Iron (Fe3+) [periplasm] + H2O [cytosol] → ADP [cytosol] + Iron (Fe3+) [cytosol] + H+ [cytosol] + Phosphate [cytosol]
   Genes: k141_72_65 or (k141_120_31 and k141_72_65) or (k141_141_20 and k141_282_19) or (k141_282_19 and k141_285_43)

13. Cuprous Oxidase (Cu+1), EC 1.16.3
   4 Cu+ + 4 H+ + O2 → 4 Copper + 2 H2O  (periplasm)
   Genes: k141_278_14

14. Copper transport in via permease (no H+)
   Copper [periplasm] → Copper [cytosol]
   Genes: k141_53_34

15. Copper (Cu+2) ABC transporter (periplasm), EC 3.6.3.4
   ATP [cytosol] + Copper [cytosol] + H2O [cytosol] → ADP [cytosol] + Copper [periplasm] + H+ [cytosol] + Phosphate [cytosol]
   Genes: k141_211_128 or k141_238_33

16. Cyanide sulfurtransferase (periplasmic), EC 2.8.1.1
   Hydrogen cyanide + Thiosulfate → H+ + Sulfite + Thiocyanate  (periplasm)
   Genes: k141_246_59 or k141_72_66

17. 23dhbsz3  Fe III import
   2-3-dihydroxybenzoylserine trimer-Fe-III [extracellular space] + H+ [periplasm] → 2-3-dihydroxybenzoylserine trimer-Fe-III [periplasm] + H+ [cytosol]
   Genes: (k141_128_18 and k141_128_19 and k141_144_8 and k141_195_45) or (k141_128_18 and k141_128_19 and k141_144_8 and k141_201_22)

18. 23dhbsz3 Fe III transport via ABC system periplasm
   ATP [cytosol] + 2-3-dihydroxybenzoylserine trimer-Fe-III [periplasm] + H2O [cytosol] → ADP [cytosol] + 2-3-dihydroxybenzoylserine trimer-Fe-III [cytosol] + H+ [cytosol] + Phosphate [cytosol]
   Genes: k141_195_36 and k141_195_38 and k141_195_39 and k141_195_40

19. Fe(III)-(2,3-dihydroxybenzoylserine)3 reductase via NADPH
   2 2-3-dihydroxybenzoylserine trimer-Fe-III + NADPH → 2 2-3-dihydroxybenzoylserine trimer + 2 Fe2+ + 3 H+ + NADP+  (cytosol)
   Genes: k141_53_9

20. 23DHBS polymer hydrolase
   2-3-dihydroxybenzoylserine trimer + H2O → 2-3-dihydroxybenzoylserine dimer + 2,3-dihydroxybenzoylserine + H+  (cytosol)
   Genes: k141_195_44

21. 23DHBS polymer hydrolase
   2-3-dihydroxybenzoylserine dimer + H2O → 2 2,3-dihydroxybenzoylserine + H+  (cytosol)
   Genes: k141_195_44

22. Fe3dhbzs3 Fe III reduction and offloading
   FADH2 + 2 2-3-dihydroxybenzoylserine trimer-Fe-III → 2 2-3-dihydroxybenzoylserine trimer + FAD + 2 Fe2+ + 4 H+  (cytosol)
   Genes: k141_195_44

23. Fe3dhbzs3 Fe III reduction and offloading
   2 2-3-dihydroxybenzoylserine trimer-Fe-III + Reduced FMN → 2 2-3-dihydroxybenzoylserine trimer + 2 Fe2+ + FMN C17H19N4O9P + 4 H+  (cytosol)
   Genes: k141_195_44

24. Fe3dhbzs3 Fe III reduction and offloading
   2 2-3-dihydroxybenzoylserine trimer-Fe-III + Reduced riboflavin → 2 2-3-dihydroxybenzoylserine trimer + 2 Fe2+ + 4 H+ + Riboflavin C17H20N4O6  (cytosol)
   Genes: k141_195_44

25. FMNH2-dependent monooxygenase, EC 1.14.14.5
   Reduced FMN + Isethionic acid + O2 → FMN C17H19N4O9P + Glycolaldehyde + H2O + H+ + Sulfite  (cytosol)
   Genes: k141_149_27

26. FMNH2-dependent monooxygenase (methanesulfonate), EC 1.14.14.34, 1.14.14.5
   Reduced FMN + Methanesulfonate + O2 → Formaldehyde + FMN C17H19N4O9P + H2O + H+ + Sulfite  (cytosol)
   Genes: k141_149_27

27. FMNH2-dependent monooxygenase (ethanesulfonate)
   Ethanesulfonate + Reduced FMN + O2 → Acetaldehyde + FMN C17H19N4O9P + H2O + H+ + Sulfite  (cytosol)
   Genes: k141_149_27

28. FMNH2-dependent monooxygenase (butanesulfonate), EC 1.14.14.5
   Butanesulfonate + Reduced FMN + O2 → Butanal + FMN C17H19N4O9P + H2O + H+ + Sulfite  (cytosol)
   Genes: k141_149_27

29. FMNH2-dependent monooxygenase (sulfoacetate)
   Reduced FMN + O2 + Sulfoacetate → FMN C17H19N4O9P + Glyoxylate + H2O + H+ + Sulfite  (cytosol)
   Genes: k141_149_27

30. Ferric-dicitrate reductase via nadph
   2 Fe(III)dicitrate + NADPH → 4 Citrate + 2 Fe2+ + H+ + NADP+  (cytosol)
   Genes: k141_53_9

31. Iron transport from ferric-dicitrate via ABC system (periplasm)
   ATP [cytosol] + Fe(III)dicitrate [periplasm] + H2O [cytosol] → ADP [cytosol] + 2 Citrate [cytosol] + Iron (Fe3+) [cytosol] + H+ [cytosol] + Phosphate [cytosol]
   Genes: k141_30_18 or (k141_21_33 and k141_21_34) or (k141_30_18 and k141_30_19 and k141_30_20) or (k141_84_4 and k141_84_5 and k141_84_6 and k141_84_7)

32. Ferric 2,3-dihydroxybenzoylserine transport via ABC system (periplasm)
   ATP [cytosol] + Ferric 2,3-dihydroxybenzoylserine [periplasm] + H2O [cytosol] → ADP [cytosol] + Ferric 2,3-dihydroxybenzoylserine [cytosol] + H+ [cytosol] + Phosphate [cytosol]
   Genes: k141_195_36 and k141_195_38 and k141_195_39 and k141_195_40

33. Release of Fe(III) from ferric 2,3-dihydroxybenzoylserine
   Ferric 2,3-dihydroxybenzoylserine → 2,3-dihydroxybenzoylserine + Iron (Fe3+)  (cytosol)

34. Ferric-dicitrate transport via ABC system (periplasm)
   ATP [cytosol] + Fe(III)hydroxamate [periplasm] + H2O [cytosol] → ADP [cytosol] + Fe(III)hydroxamate [cytosol] + H+ [cytosol] + Phosphate [cytosol]
   Genes: k141_30_18 and k141_30_19 and k141_30_20

35. Fe(III)hydroxamate reductase
   2 Fe(III)hydroxamate + Reduced FMN → 2 Fe2+ + 2 Fe(III)hydoxamate, unloaded + FMN C17H19N4O9P + 2 H+  (cytosol)

36. Fe(III)hydroxamate unloaded secretion
   Fe(III)hydoxamate, unloaded [cytosol] + H+ [periplasm] → Fe(III)hydoxamate, unloaded [periplasm] + H+ [cytosol]

37. Fe(III)hydroxamate unloaded secretion (extracellular)
   Fe(III)hydoxamate, unloaded [periplasm] + H+ [periplasm] → Fe(III)hydoxamate, unloaded [extracellular space] + H+ [cytosol]

38. Fe-enterobactin transport via ABC system (periplasm), EC 3.6.3.34
   ATP [cytosol] + Fe-enterobactin [periplasm] + H2O [cytosol] → ADP [cytosol] + Fe-enterobactin [cytosol] + H+ [cytosol] + Phosphate [cytosol]
   Genes: k141_195_36 and k141_195_38 and k141_195_39 and k141_195_40

39. Enterochelin Esterase (Fe containing)
   Fe-enterobactin + 3 H2O → 3 2,3-dihydroxybenzoylserine + Iron (Fe3+) + 2 H+  (cytosol)
   Genes: k141_195_44

40. Enterochelin Esterase (Fe containing)
   Fe-enterobactin + H2O + H+ → 2-3-dihydroxybenzoylserine trimer-Fe-III  (cytosol)
   Genes: k141_195_44

41. Fe-enterobactin reduction (Fe(III)-unloading)
   FADH2 + 2 Fe-enterobactin → 2 Enterochelin + FAD + 2 Fe2+ + 2 H+  (cytosol)
   Genes: k141_195_44

42. Enterochelin Esterase, EC 3.1.1
   Enterochelin + 3 H2O → 3 2,3-dihydroxybenzoylserine + 2 H+  (cytosol)
   Genes: k141_195_44

43. Enterobactin hydrolase
   Enterochelin + H2O → 2-3-dihydroxybenzoylserine trimer  (cytosol)
   Genes: k141_195_44

44. Fe-enterobactin reduction (Fe(III)-unloading)
   2 Fe-enterobactin + Reduced FMN → 2 Enterochelin + 2 Fe2+ + FMN C17H19N4O9P + 2 H+  (cytosol)
   Genes: k141_195_44

45. Fe-enterobactin reduction (Fe(III)-unloading)
   2 Fe-enterobactin + Reduced riboflavin → 2 Enterochelin + 2 Fe2+ + 2 H+ + Riboflavin C17H20N4O6  (cytosol)
   Genes: k141_195_44

46. Fe-enterobactin reduction via nadph
   2 Fe-enterobactin + NADPH → 2 Enterochelin + 2 Fe2+ + H+ + NADP+  (cytosol)
   Genes: k141_53_9

47. Enterochelin transport (secretion periplasm)
   Enterochelin [periplasm] + H+ [periplasm] → Enterochelin [extracellular space] + H+ [cytosol]
   Genes: k141_53_41

48. Ferroxamine transport via ABC system (periplasm)
   ATP [cytosol] + Generic ferrioxamine-Fe-III [periplasm] + H2O [cytosol] → ADP [cytosol] + Generic ferrioxamine-Fe-III [cytosol] + H+ [cytosol] + Phosphate [cytosol]
   Genes: k141_30_18 or (k141_21_33 and k141_21_34) or (k141_30_18 and k141_30_19 and k141_30_20)

49. Ferroxamine reductase
   FADH2 + 2 Generic ferrioxamine-Fe-III → FAD + 2 Fe2+ + 2 Ferroxamine minus Fe(3) + 2 H+  (cytosol)
   Genes: k141_123_89 or k141_141_45

50. Ferroxamine (minus Fe3) secretion (to periplasm)
   Ferroxamine minus Fe(3) [cytosol] + H+ [periplasm] → Ferroxamine minus Fe(3) [periplasm] + H+ [cytosol]

51. Ferroxamine (minus Fe3) secretion (to extracellular)
   Ferroxamine minus Fe(3) [periplasm] + H+ [periplasm] → Ferroxamine minus Fe(3) [extracellular space] + H+ [cytosol]

52. Ferroxamine reductase
   2 Generic ferrioxamine-Fe-III + Reduced FMN → 2 Fe2+ + 2 Ferroxamine minus Fe(3) + FMN C17H19N4O9P + 2 H+  (cytosol)
   Genes: k141_123_89 or k141_141_45

53. Ferroxamine reductase
   2 Generic ferrioxamine-Fe-III + Reduced riboflavin → 2 Fe2+ + 2 Ferroxamine minus Fe(3) + 2 H+ + Riboflavin C17H20N4O6  (cytosol)
   Genes: k141_123_89 or k141_141_45

54. Mercury (Hg+2) ABC transporter (periplasm)
   ATP [cytosol] + H2O [cytosol] + Mercury charged 2 [cytosol] → ADP [cytosol] + H+ [cytosol] + Mercury charged 2 [periplasm] + Phosphate [cytosol]
   Genes: k141_211_128

55. Mercury (Hg+2) transport out via proton antiport (periplasm)
   H+ [periplasm] + Mercury charged 2 [cytosol] → H+ [cytosol] + Mercury charged 2 [periplasm]
   Genes: k141_9_16

56. Magnesium (+2) transport in via diffusion
   Magnesium [periplasm] → Magnesium [cytosol]
   Genes: k141_123_50 or k141_246_85

57. Magnesium (Mg+2) ABC transporter (ubtake, periplasm), EC 3.6.3.2
   ATP [cytosol] + H2O [cytosol] + Magnesium [periplasm] → ADP [cytosol] + H+ [cytosol] + Magnesium [cytosol] + Phosphate [cytosol]
   Genes: k141_150_12 or k141_208_9

58. Molybdate transport via ABC system (periplasm), EC 3.6.3.29
   ATP [cytosol] + H2O [cytosol] + Molybdate [periplasm] → ADP [cytosol] + H+ [cytosol] + Molybdate [cytosol] + Phosphate [cytosol]
   Genes: k141_206_117 or (k141_206_116 and k141_206_117) or (k141_206_116 and k141_206_117 and k141_206_118) or (k141_282_19 and k141_282_20 and k141_282_21) or (k141_282_19 and k141_282_20 and k141_282_21 and k141_282_22) or (k141_282_19 and k141_282_20 and k141_282_21 and k141_9_19)

59. Nitrious oxide transport (diffusion)
   Nitrous oxide [periplasm] ⇌ Nitrous oxide [cytosol]
   Genes: none (spontaneous)

60. Sodium proton antiporter (H:NA is 1.5) (periplasm)
   3 H+ [periplasm] + 2 Sodium [cytosol] → 3 H+ [cytosol] + 2 Sodium [periplasm]
   Genes: k141_21_18

61. Sodium proton antiporter (H:NA is 2) (periplasm)
   2 H+ [periplasm] + Sodium [cytosol] → 2 H+ [cytosol] + Sodium [periplasm]
   Genes: k141_285_95

62. Sodium transport out via proton antiport (cytoplasm to periplasm)
   H+ [periplasm] + Sodium [cytosol] → H+ [cytosol] + Sodium [periplasm]
   Genes: k141_110_118 or k141_206_34 or k141_211_13 or k141_21_25 or k141_243_2 or k141_43_20

63. Ammonia reversible transport (periplasm)
   Ammonium [periplasm] ⇌ Ammonium [cytosol]
   Genes: k141_223_10 (can also be spontaneous)

64. NO transport (diffusion)
   Nitric oxide [periplasm] ⇌ Nitric oxide [cytosol]
   Genes: none (spontaneous)

65. O2 transport via diffusion (periplasm)
   O2 [periplasm] ⇌ O2 [cytosol]
   Genes: none (spontaneous)

66. Phosphate reversible transport via symport (periplasm)
   H+ [periplasm] + Phosphate [periplasm] → H+ [cytosol] + Phosphate [cytosol]
   Genes: k141_128_2 or k141_211_158

67. Phosphate export via facillated diffusion (periplasm)
   Phosphate [cytosol] → Phosphate [periplasm]
   Genes: k141_39_9

68. Phosphate transport via ABC system (uptake, periplasm), EC 3.6.3.27
   ATP [cytosol] + H2O [cytosol] + Phosphate [periplasm] → ADP [cytosol] + H+ [cytosol] + 2 Phosphate [cytosol]
   Genes: (k141_222_24 and k141_222_25 and k141_222_26) or (k141_222_23 and k141_222_24 and k141_222_25 and k141_222_26) or (k141_211_86 and k141_222_23 and k141_222_24 and k141_222_25 and k141_222_26)

69. Salmochelin S4 Fe III transport via ABC system periplasm
   ATP [cytosol] + H2O [cytosol] + Salmochelin-S4-Fe-III [periplasm] → ADP [cytosol] + H+ [cytosol] + Phosphate [cytosol] + Salmochelin-S4-Fe-III [cytosol]
   Genes: k141_195_36 and k141_195_38 and k141_195_39 and k141_195_40

70. Salmochelin S4 Fe III reduction Fe III unloading
   Reduced FMN + 2 Salmochelin-S4-Fe-III → 2 Fe2+ + FMN C17H19N4O9P + 4 H+ + 2 Salmochelin-S4  (cytosol)

71. Salmochelin S4 transport secretion periplasm
   H+ [periplasm] + Salmochelin-S4 [periplasm] → H+ [cytosol] + Salmochelin-S4 [extracellular space]

72. Selenite transport via diffusion, cytosol
   Selenite [extracellular space] ⇌ Selenite [cytosol]

73. Selenatenate transport via ABC system (periplasm)
   ATP [cytosol] + H2O [cytosol] + Selenate [periplasm] → ADP [cytosol] + H+ [cytosol] + Phosphate [cytosol] + Selenate [cytosol]
   Genes: (k141_149_25 and k141_149_26 and k141_149_28) or (k141_224_20 and k141_224_21 and k141_224_22) or (k141_282_19 and k141_282_21 and k141_9_19) or (k141_282_19 and k141_282_20 and k141_282_21 and k141_282_22) or (k141_282_19 and k141_282_20 and k141_282_21 and k141_9_19)

74. Selenate reductase
   Menaquinol 8 + Selenate → H2O + Menaquinone 8 + Selenite  (cytosol)
   Genes: k141_226_5 or (k141_136_22 and k141_136_23) or (k141_136_22 and k141_136_23 and k141_136_24 and k141_136_25)

75. Selenate transport via proton symport (periplasm)
   2 H+ [periplasm] + Selenate [periplasm] → 2 H+ [cytosol] + Selenate [cytosol]
   Genes: k141_282_19 and k141_282_20 and k141_282_21 and k141_282_22

76. Selenite ABC transporter (periplasm)
   ATP [cytosol] + H2O [cytosol] + Selenite [periplasm] → ADP [cytosol] + H+ [cytosol] + Phosphate [cytosol] + Selenite [cytosol]
   Genes: (k141_282_19 and k141_282_20 and k141_282_21 and k141_282_22) or (k141_282_19 and k141_282_20 and k141_282_21 and k141_9_19)

77. Selenite transport via proton symport (periplasm)
   H+ [periplasm] + Selenite [periplasm] → H+ [cytosol] + Selenite [cytosol]
   Genes: k141_282_19 and k141_282_20 and k141_282_21 and k141_282_22

78. Sulfate transport in via proton symport (periplasm to cytoplasm)
   H+ [periplasm] + Sulfate [periplasm] → H+ [cytosol] + Sulfate [cytosol]
   Genes: k141_102_11 or k141_282_11

79. Sulfate transport via ABC system (periplasm), EC 3.6.3.25
   ATP [cytosol] + H2O [cytosol] + Sulfate [periplasm] → ADP [cytosol] + H+ [cytosol] + Phosphate [cytosol] + Sulfate [cytosol]
   Genes: (k141_206_116 and k141_206_117 and k141_206_118) or (k141_282_19 and k141_282_20 and k141_282_21) or (k141_282_19 and k141_282_20 and k141_282_21 and k141_282_22) or (k141_282_19 and k141_282_20 and k141_282_21 and k141_9_19)

80. Thiosulfate transport via ABC system (periplasm), EC 3.6.3.25
   ATP [cytosol] + H2O [cytosol] + Thiosulfate [periplasm] → ADP [cytosol] + H+ [cytosol] + Phosphate [cytosol] + Thiosulfate [cytosol]
   Genes: (k141_282_19 and k141_282_20 and k141_282_21) or (k141_282_19 and k141_282_20 and k141_282_21 and k141_282_22) or (k141_282_19 and k141_282_20 and k141_282_21 and k141_9_19)

81. Cadmium (Cd+2) ABC transporter (periplasm), EC 3.6.3.3, 3.6.3.46
   ATP [cytosol] + Cadmium [cytosol] + H2O [cytosol] → ADP [cytosol] + Cadmium [periplasm] + H+ [cytosol] + Phosphate [cytosol]
   Genes: k141_211_128

82. Cadmium (+2) transport in via permease (no H+)
   Cadmium [periplasm] → Cadmium [cytosol]
   Genes: k141_53_34

83. Cadmium (Cd+2) transport out via proton antiport (periplasm)
   Cadmium [cytosol] + H+ [periplasm] → Cadmium [periplasm] + H+ [cytosol]
   Genes: k141_206_129 or k141_9_16

84. Chloride transport out via proton antiport (2:1) (periplasm)
   2 Chloride [cytosol] + H+ [periplasm] → 2 Chloride [periplasm] + H+ [cytosol]
   Genes: k141_136_20 or k141_30_22

85. Chloride ion transport in via diffusion (periplasm)
   Chloride [periplasm] → Chloride [cytosol]
   Genes: k141_136_20

86. Cobalt (Co+2) ABC transporter (periplasm)
   ATP [cytosol] + Co2+ [cytosol] + H2O [cytosol] → ADP [cytosol] + Co2+ [periplasm] + H+ [cytosol] + Phosphate [cytosol]
   Genes: k141_211_128 or (k141_213_14 and k141_235_10)

87. Cobalt transport in via permease (no H+)
   Co2+ [periplasm] → Co2+ [cytosol]
   Genes: k141_123_50 or k141_246_85 or k141_53_34

88. Cobalt (Co+2) transport out via proton antiport (periplasm)
   Co2+ [cytosol] + H+ [periplasm] → Co2+ [periplasm] + H+ [cytosol]
   Genes: k141_206_129 or k141_9_16

89. Cobalt II transport via ABC system periplasm I
   ATP [cytosol] + Co2+ [periplasm] + H2O [cytosol] → ADP [cytosol] + Co2+ [cytosol] + H+ [cytosol] + Phosphate [cytosol]
   Genes: k141_110_10 or k141_235_10 or (k141_213_14 and k141_235_10)

90. Potassium ABC transporter (periplasm), EC 3.6.3.10, 3.6.3.12
   ATP [cytosol] + H2O [cytosol] + Potassium [periplasm] → ADP [cytosol] + H+ [cytosol] + Potassium [cytosol] + Phosphate [cytosol]
   Genes: (k141_241_48 and k141_241_49 and k141_241_50) or (k141_241_47 and k141_241_48 and k141_241_49 and k141_241_50)

91. Potassium transport out via proton antiport (periplasm)
   H+ [periplasm] + Potassium [cytosol] → H+ [cytosol] + Potassium [periplasm]
   Genes: k141_110_90 or k141_206_34 or k141_211_13 or k141_21_25 or k141_243_2 or k141_285_64 or k141_43_20

92. Potassium transport in via proton symport (periplasm)
   H+ [periplasm] + Potassium [periplasm] → H+ [cytosol] + Potassium [cytosol]
   Genes: k141_105_1 or k141_47_37 or k141_78_36 or (k141_123_94 and k141_47_37) or (k141_246_42 and k141_47_37) or (k141_123_94 and k141_246_42 and k141_47_37)

93. Manganese (Mn+2) transport out via proton antiport (periplasm)
   H+ [periplasm] + Manganese [cytosol] → H+ [cytosol] + Manganese [periplasm]
   Genes: k141_206_129 or k141_9_16

94. Manganese transport in via permease (no H+)
   Manganese [periplasm] → Manganese [cytosol]
   Genes: k141_53_34

95. Manganese Mn2 transport via ABC system periplasm, EC 3.6.3.35
   ATP [cytosol] + H2O [cytosol] + Manganese [periplasm] → ADP [cytosol] + H+ [cytosol] + Manganese [cytosol] + Phosphate [cytosol]
   Genes: k141_210_67 or (k141_210_66 and k141_261_4) or (k141_261_3 and k141_261_4 and k141_261_5) or (k141_261_3 and k141_261_4 and k141_261_5 and k141_261_6)

96. Nickle (Ni+2) ABC transporter (periplasm), EC 3.6.3.24
   ATP [cytosol] + H2O [cytosol] + Nickel [cytosol] → ADP [cytosol] + H+ [cytosol] + Nickel [periplasm] + Phosphate [cytosol]
   Genes: k141_211_128 or k141_211_139 or k141_211_140

97. Nickel (+2) transport in via permease (no H+)
   Nickel [periplasm] → Nickel [cytosol]
   Genes: k141_123_50 or k141_246_85

98. Nickle (Ni+2) transport out via proton antiport (periplasm)
   H+ [periplasm] + Nickel [cytosol] → H+ [cytosol] + Nickel [periplasm]
   Genes: k141_206_129 or k141_9_16

99. Nickel transport via ABC system (uptake, periplasm), EC 3.6.3.24
   ATP [cytosol] + H2O [cytosol] + Nickel [periplasm] → ADP [cytosol] + H+ [cytosol] + Nickel [cytosol] + Phosphate [cytosol]
   Genes: k141_208_9 or k141_211_136 or (k141_213_14 and k141_235_10) or (k141_211_136 and k141_211_137 and k141_211_138 and k141_211_139 and k141_211_140)

100. Nitrite transport in via proton symport, reversible (periplasm)
   H+ [periplasm] + Nitrite [periplasm] → H+ [cytosol] + Nitrite [cytosol]
   Genes: k141_113_13 or k141_119_5 or k141_211_30 or k141_43_12

101. Nitrate transport in via nitrite antiport (periplasm)
   Nitrite [cytosol] + Nitrate [periplasm] → Nitrite [periplasm] + Nitrate [cytosol]
   Genes: k141_119_5 or k141_43_12

102. Zinc (Zn+2) ABC transporter, efflux (periplasm), EC 3.6.3.5
   ATP [cytosol] + H2O [cytosol] + Zinc [cytosol] → ADP [cytosol] + H+ [cytosol] + Phosphate [cytosol] + Zinc [periplasm]
   Genes: k141_211_128

103. Zinc transport in via permease (no H+)
   Zinc [periplasm] → Zinc [cytosol]
   Genes: k141_53_34

104. Zinc (Zn+2) transport out via proton antiport (periplasm)
   H+ [periplasm] + Zinc [cytosol] → H+ [cytosol] + Zinc [periplasm]
   Genes: k141_206_129 or k141_9_16

105. Zinc (Zn+2) transport via ABC system (periplasm), EC 3.6.3.5
   ATP [cytosol] + H2O [cytosol] + Zinc [periplasm] → ADP [cytosol] + H+ [cytosol] + Phosphate [cytosol] + Zinc [cytosol]
   Genes: k141_210_67 or (k141_210_66 and k141_210_68) or (k141_210_66 and k141_261_4) or (k141_210_66 and k141_210_67 and k141_210_68)

Genes: k141_140_38, k141_207_82, k141_211_179, k141_43_20, k141_63_27, k141_211_128, k141_206_129, k141_9_16, k141_53_34, k141_136_20, k141_30_22, k141_213_14, k141_235_10, k141_123_50, k141_246_85, k141_278_14, k141_238_33, k141_246_59, k141_72_66, k141_110_10, k141_195_36, k141_195_38, k141_195_39, k141_195_40, k141_128_18, k141_128_19, k141_144_8, k141_195_45, k141_201_22, k141_195_44, k141_149_27, k141_211_68, k141_261_3, k141_261_4, k141_261_5, k141_261_6, k141_198_16, k141_53_9, k141_30_18, k141_21_33, k141_21_34, k141_30_19, k141_30_20, k141_84_4, k141_84_5, k141_84_6, k141_84_7, k141_72_65, k141_120_31, k141_141_20, k141_282_19, k141_285_43, k141_53_41, k141_123_89, k141_141_45, k141_47_3, k141_241_48, k141_241_49, k141_241_50, k141_241_47, k141_105_1, k141_47_37, k141_78_36, k141_123_94, k141_246_42, k141_110_90, k141_206_34, k141_211_13, k141_21_25, k141_243_2, k141_285_64, k141_150_12, k141_208_9, k141_210_67, k141_210_66, k141_206_117, k141_206_116, k141_206_118, k141_282_20, k141_282_21, k141_282_22, k141_9_19, k141_21_18, k141_285_95, k141_110_118, k141_223_10, k141_211_139, k141_211_140, k141_211_136, k141_211_137, k141_211_138, k141_113_13, k141_119_5, k141_211_30, k141_43_12, k141_128_2, k141_211_158, k141_39_9, k141_222_24, k141_222_25, k141_222_26, k141_222_23, k141_211_86, k141_226_5, k141_136_22, k141_136_23, k141_136_24, k141_136_25, k141_149_25, k141_149_26, k141_149_28, k141_224_20, k141_224_21, k141_224_22, k141_102_11, k141_282_11, k141_210_68